One subsystem of AGORA2 Enterococcus faecalis RMC1, a genome-scale metabolic model of Enterococcus faecalis RMC1, version 2.01: 5 reactions and 6 genes.

1. 3-Hydroxy-L-Tyrosine Carboxy-Lyase, EC 4.1.1.28
   L-dopa + H+ → CO2 + Dopamine  (cytosol)
   Genes: 1169299.3.602.peg

2. prephenate dehydrogenase, EC 1.3.1.12
   NAD+ + Prephenate → 3-(4-hydroxyphenyl)pyruvate + CO2 + NADH  (cytosol)
   Genes: 1169299.3.1600_15.peg

3. Tyrosine Transaminase, EC 2.6.1.1, 2.6.1.5, 2.6.1.57, 2.6.1.9
   2-Oxoglutarate + L-tyrosine ⇌ 3-(4-hydroxyphenyl)pyruvate + L-glutamate  (cytosol)
   Genes: 1169299.3.160_21.peg or 1169299.3.2245_21.peg or 1169299.3.858_21.peg

4. PrephenateNADP+ oxidoreductase(decarboxylating), EC 1.3.1.13
   NADP+ + Prephenate → 3-(4-hydroxyphenyl)pyruvate + CO2 + NADPH  (cytosol)
   Genes: WO5_RS12335

5. L-Tyrosine Carboxy-Lyase, EC 4.1.1.25, 4.1.1.28
   H+ + L-tyrosine → CO2 + Tyramine  (cytosol)
   Genes: 1169299.3.602.peg

Subsystem: Tyrosine metabolism